Path2Models BMID000000140436: C5-Branched dibasic acid metabolism
Organism: Brachyspira murdochii (strain ATCC 51284 / DSM 12563 / 56-150)
5 reactions and 9 genes.
The model assigns no subsystems; reactions are grouped by the KEGG pathway of their KEGG reaction, so a group may be only a fragment of its pathway. Arrows are two-way because the pipeline did not curate directions.

reaction | equation | compartment | EC | gene rule | PMID
R03898 | H2O + citraconate(2-) <-> D-erythro-3-methylmalate(2-) | intracellular | 4.2.1.35 | Bmur_2220 or Bmur_2221 | -
(2R,3S)-3-methylmalate:NAD+ oxidoreductase | NADH(2-) + CO(2) + 2-oxobutanoate <-> D-erythro-3-methylmalate(2-) + NAD(+) | intracellular | 1.1.1.85, 1.1.1.n5 | Bmur_2222 | -
(R)-2-Methylmalate hydro-lyase | H2O + citraconate(2-) <-> D-citramalate(2-) | intracellular | 4.2.1.35 | Bmur_2220 or Bmur_2221 or MetaCyc_GHIV_2254_MONOMER | -
pyruvate:pyruvate acetaldehydetransferase (decarboxylating) | H(+) + 2 pyruvate <-> CO(2) + 2-acetyllactate | intracellular | 2.2.1.6, 4.1.3.18 | Bmur_0127 or Bmur_2216 or Bmur_2217 or MetaCyc_GHIV_2250_MONOMER or MetaCyc_GHIV_2251_MONOMER | -
R03897 | H2O + citraconate(2-) <-> β-methyl-D-malate | intracellular | - | MetaCyc_GHIV_2254_MONOMER | -